# Nucleotide metabolism - Aggregatibacter actinomycetemcomitans ANH9381
KEGG pathway aao01232
Organism: Aggregatibacter actinomycetemcomitans ANH9381 (Prokaryotes > Bacteria > other Gammaproteobacteria > Aggregatibacter)
Genes are placed on KEGG's reference pathway by orthology. The organism may not use every step.
Only part of this genome's gene assignments is listed here.
Class: Pathway map

Deoxyribonucleotide biosynthesis, ADP/GDP/CDP/UDP => dATP/dGTP/dCTP/dUTP (module M00053, complete in this genome)
1. ADP => dADP. dADP + Thioredoxin disulfide + H2O <=> Thioredoxin + ADP (R02017, EC 1.17.4.1). Catalysed by ribonucleoside-diphosphate reductase alpha chain: ANH9381_1331, ANH9381_1734; ribonucleoside-diphosphate reductase beta chain: ANH9381_1330, ANH9381_1735.
2. dADP <=> dATP. ATP + dADP <=> ADP + dATP (R01137, EC 2.7.4.6). Catalysed by nucleoside-diphosphate kinase: ANH9381_1190.
3. New starting compound: GDP => dGDP. dGDP + Thioredoxin disulfide + H2O <=> GDP + Thioredoxin (R02019, EC 1.17.4.1). Catalysed by ribonucleoside-diphosphate reductase alpha chain: ANH9381_1331, ANH9381_1734; ribonucleoside-diphosphate reductase beta chain: ANH9381_1330, ANH9381_1735.
4. dGDP <=> dGTP. ATP + dGDP <=> ADP + dGTP (R01857, EC 2.7.4.6). Catalysed by nucleoside-diphosphate kinase: ANH9381_1190.
5. New starting compound: CDP => dCDP. dCDP + Thioredoxin disulfide + H2O <=> Thioredoxin + CDP (R02024, EC 1.17.4.1). Catalysed by ribonucleoside-diphosphate reductase alpha chain: ANH9381_1331, ANH9381_1734; ribonucleoside-diphosphate reductase beta chain: ANH9381_1330, ANH9381_1735.
6. dCDP <=> dCTP. ATP + dCDP <=> ADP + dCTP (R02326, EC 2.7.4.6). Catalysed by nucleoside-diphosphate kinase: ANH9381_1190.
7. New starting compound: UDP <=> dUDP. dUDP + Thioredoxin disulfide + H2O <=> Thioredoxin + UDP (R02018, EC 1.17.4.1). Catalysed by ribonucleoside-diphosphate reductase alpha chain: ANH9381_1331, ANH9381_1734; ribonucleoside-diphosphate reductase beta chain: ANH9381_1330, ANH9381_1735.
8. dUDP <=> dUTP. ATP + dUDP <=> ADP + dUTP (R02331, EC 2.7.4.6). Catalysed by nucleoside-diphosphate kinase: ANH9381_1190.

Pyrimidine deoxyribonucleotide biosynthesis, UDP => dTTP (module M00938, complete in this genome)
1. UDP <=> dUDP. Reaction R02018 (ANH9381_1331, ANH9381_1734, ANH9381_1330, ANH9381_1735), as in step 7 of module M00053.
2. dUDP <=> dUTP. Reaction R02331 (ANH9381_1190), as in step 8 of module M00053.
3. dUTP => dUMP. dUTP + H2O <=> dUMP + Diphosphate (R02100, EC 3.6.1.23). Catalysed by dUTP diphosphatase: ANH9381_0758.
4. dUMP => dTMP. dUMP + 5,10-Methylenetetrahydrofolate <=> Dihydrofolate + dTMP (R02101, EC 2.1.1.45). Catalysed by thymidylate synthase: ANH9381_0291.
5. dTMP => dTDP. ATP + dTMP <=> ADP + dTDP (R02094, EC 2.7.4.9). Catalysed by dTMP kinase: ANH9381_0357.
6. dTDP <=> dTTP. ATP + dTDP <=> ADP + dTTP (R02093, EC 2.7.4.6). Catalysed by nucleoside-diphosphate kinase: ANH9381_1190.

Guanine ribonucleotide biosynthesis, IMP => GDP,GTP (module M00050, complete in this genome)
1. IMP => Xanthosine 5'-phosphate. IMP + NAD+ + H2O <=> Xanthosine 5'-phosphate + NADH + H+ (R01130, EC 1.1.1.205). Catalysed by IMP dehydrogenase: ANH9381_1268.
2. Xanthosine 5'-phosphate => GMP. ATP + Xanthosine 5'-phosphate + Ammonia <=> AMP + Diphosphate + GMP (R01230, EC 6.3.5.2). Catalysed by GMP synthase (glutamine-hydrolysing): ANH9381_1527. Alternatively: ATP + Xanthosine 5'-phosphate + L-Glutamine + H2O <=> AMP + Diphosphate + GMP + L-Glutamate (R01231, EC 6.3.5.2). Catalysed by GMP synthase (glutamine-hydrolysing): ANH9381_1527.
3. GMP <=> GDP. ATP + GMP <=> ADP + GDP (R00332, EC 2.7.4.8). Catalysed by guanylate kinase: ANH9381_1813.
4. GDP <=> GTP. ATP + GDP <=> ADP + GTP (R00330, EC 2.7.4.6). Catalysed by nucleoside-diphosphate kinase: ANH9381_1190.

Pyrimidine ribonucleotide biosynthesis, UMP => UDP/UTP,CDP/CTP (module M00052, complete in this genome)
1. UMP <=> UDP. ATP + UMP <=> ADP + UDP (R00158, EC 2.7.4.22). Catalysed by uridylate kinase: ANH9381_0568.
2. UDP <=> UTP. ATP + UDP <=> ADP + UTP (R00156, EC 2.7.4.6). Catalysed by nucleoside-diphosphate kinase: ANH9381_1190.
3. UTP => CTP. ATP + UTP + Ammonia <=> ADP + Orthophosphate + CTP (R00571, EC 6.3.4.2). Catalysed by CTP synthase: ANH9381_0825. Alternatively: ATP + UTP + L-Glutamine + H2O <=> ADP + Orthophosphate + CTP + L-Glutamate (R00573, EC 6.3.4.2). Catalysed by CTP synthase: ANH9381_0825.
4. CTP <=> CDP. ATP + CDP <=> ADP + CTP (R00570, EC 2.7.4.6). Catalysed by nucleoside-diphosphate kinase: ANH9381_1190.

Adenine ribonucleotide biosynthesis, IMP => ADP,ATP (module M00049, complete in this genome)
1. IMP => N6-(1,2-Dicarboxyethyl)-AMP. GTP + IMP + L-Aspartate <=> GDP + Orthophosphate + N6-(1,2-Dicarboxyethyl)-AMP (R01135, EC 6.3.4.4). Catalysed by adenylosuccinate synthase: ANH9381_1216.
2. N6-(1,2-Dicarboxyethyl)-AMP => AMP. N6-(1,2-Dicarboxyethyl)-AMP <=> Fumarate + AMP (R01083, EC 4.3.2.2). Catalysed by adenylosuccinate lyase: ANH9381_0913.
3. AMP <=> ADP. ATP + AMP <=> 2 ADP (R00127, EC 2.7.4.3). Catalysed by adenylate kinase: ANH9381_1496.
4. ADP <=> ATP. ATP + NDP <=> ADP + Nucleoside triphosphate (R00331, EC 2.7.4.6). Catalysed by nucleoside-diphosphate kinase: ANH9381_1190.

Adenine ribonucleotide degradation, AMP => Urate (module M00958, partly present)
1. AMP => IMP. Reaction R00181.
2. IMP => Inosine. IMP + H2O <=> Inosine + Orthophosphate (R01126, EC 3.1.3.5, 3.1.3.-). Catalysed by 5'/3'-nucleotidase: ANH9381_0693; 5'-nucleotidase / UDP-sugar diphosphatase: ANH9381_0527; GMP/IMP 5'-nucleotidase: ANH9381_0874.
3. From the substrate of step 1: AMP => Adenosine. AMP + H2O <=> Adenosine + Orthophosphate (R00183, EC 3.1.3.5). Catalysed by 5'/3'-nucleotidase: ANH9381_0693; 5'-nucleotidase / UDP-sugar diphosphatase: ANH9381_0527.
4. Adenosine => Inosine. Adenosine + H2O <=> Inosine + Ammonia (R01560, EC 3.5.4.4). Catalysed by purine-nucleoside/S-methyl-5'-thioadenosine phosphorylase / adenosine deaminase: ANH9381_0731.
5. Inosine <=> Hypoxanthine. Inosine + Orthophosphate <=> Hypoxanthine + alpha-D-Ribose 1-phosphate (R01863, EC 2.4.2.1). Catalysed by purine-nucleoside phosphorylase: ANH9381_0493; purine-nucleoside/S-methyl-5'-thioadenosine phosphorylase / adenosine deaminase: ANH9381_0731.
6. Hypoxanthine => Xanthine. Reaction R01768 or R01769.
7. Xanthine => Urate. Reaction R02103 or R02107.

Guanine ribonucleotide degradation, GMP => Urate (module M00959, partly present)
1. GMP => Guanosine. GMP + H2O <=> Guanosine + Orthophosphate (R01227, EC 3.1.3.5, 3.1.3.-). Catalysed by 5'/3'-nucleotidase: ANH9381_0693; 5'-nucleotidase / UDP-sugar diphosphatase: ANH9381_0527; GMP/IMP 5'-nucleotidase: ANH9381_0874.
2. Guanosine <=> Guanine. Guanosine + Orthophosphate <=> Guanine + alpha-D-Ribose 1-phosphate (R02147, EC 2.4.2.1). Catalysed by purine-nucleoside phosphorylase: ANH9381_0493; purine-nucleoside/S-methyl-5'-thioadenosine phosphorylase / adenosine deaminase: ANH9381_0731.
3. Guanine => Xanthine. Reaction R01676.
4. Xanthine => Urate. Reaction R02103 or R02107.

Further reactions
Adenine <=> AMP. AMP + Diphosphate <=> Adenine + 5-Phospho-alpha-D-ribose 1-diphosphate (R00190, EC 2.4.2.7). Catalysed by adenine phosphoribosyltransferase: ANH9381_1980.
Hypoxanthine => IMP. IMP + Diphosphate <=> Hypoxanthine + 5-Phospho-alpha-D-ribose 1-diphosphate (R01132, EC 2.4.2.8). Catalysed by hypoxanthine phosphoribosyltransferase: ANH9381_0245.
dGTP => Deoxyguanosine. dGTP + H2O <=> Deoxyguanosine + Triphosphate (R01856, EC 3.1.5.1). Catalysed by dGTPase: ANH9381_2033.
dGMP => Deoxyguanosine. dGMP + H2O <=> Deoxyguanosine + Orthophosphate (R01968, EC 3.1.3.5, 3.1.3.89). Catalysed by 5'/3'-nucleotidase: ANH9381_0693; 5'-deoxynucleotidase: ANH9381_1425; 5'-nucleotidase / UDP-sugar diphosphatase: ANH9381_0527.
Deoxyguanosine <=> Guanine. Deoxyguanosine + Orthophosphate <=> Guanine + 2-Deoxy-D-ribose 1-phosphate (R01969, EC 2.4.2.1). Catalysed by purine-nucleoside phosphorylase: ANH9381_0493.
Guanine => GMP. GMP + Diphosphate <=> Guanine + 5-Phospho-alpha-D-ribose 1-diphosphate (R01229, EC 2.4.2.22, 2.4.2.8). Catalysed by hypoxanthine phosphoribosyltransferase: ANH9381_0245; xanthine phosphoribosyltransferase: ANH9381_1058.
dGMP <=> dGDP. ATP + dGMP <=> ADP + dGDP (R02090, EC 2.7.4.8). Catalysed by guanylate kinase: ANH9381_1813.
Uracil => UMP. UMP + Diphosphate <=> Uracil + 5-Phospho-alpha-D-ribose 1-diphosphate (R00966, EC 2.4.2.9). Catalysed by uracil phosphoribosyltransferase: ANH9381_0222; pyrimidine operon attenuation protein / uracil phosphoribosyltransferase: ANH9381_0916.
UMP => Uridine. UMP + H2O <=> Uridine + Orthophosphate (R00963, EC 3.1.3.5). Catalysed by 5'/3'-nucleotidase: ANH9381_0693; 5'-nucleotidase / UDP-sugar diphosphatase: ANH9381_0527.
Uridine => UMP. ATP + Uridine <=> ADP + UMP (R00964, EC 2.7.1.48). Catalysed by uridine kinase: ANH9381_1209.
Uridine => UMP. GTP + Uridine <=> GDP + UMP (R00968, EC 2.7.1.48). Catalysed by uridine kinase: ANH9381_1209.
Uridine <=> Uracil. Uridine + Orthophosphate <=> Uracil + alpha-D-Ribose 1-phosphate (R01876, EC 2.4.2.3). Catalysed by uridine phosphorylase: ANH9381_0421.
CMP => Cytidine. CMP + H2O <=> Cytidine + Orthophosphate (R00511, EC 3.1.3.5). Catalysed by 5'/3'-nucleotidase: ANH9381_0693; 5'-nucleotidase / UDP-sugar diphosphatase: ANH9381_0527.
Cytidine => CMP. ATP + Cytidine <=> ADP + CMP (R00513, EC 2.7.1.48). Catalysed by uridine kinase: ANH9381_1209.
CMP <=> CDP. ATP + CMP <=> ADP + CDP (R00512, EC 2.7.4.25). Catalysed by CMP/dCMP kinase: ANH9381_1999.
Cytidine => CMP. GTP + Cytidine <=> GDP + CMP (R00517, EC 2.7.1.48). Catalysed by uridine kinase: ANH9381_1209.
Cytidine => Uridine. Cytidine + H2O <=> Uridine + Ammonia (R01878, EC 3.5.4.5). Catalysed by cytidine deaminase: ANH9381_2147.
dUMP => dUDP. ATP + dUMP <=> ADP + dUDP (R02098, EC 2.7.4.9). Catalysed by dTMP kinase: ANH9381_0357.
dUMP => Deoxyuridine. dUMP + H2O <=> Deoxyuridine + Orthophosphate (R02102, EC 3.1.3.5, 3.1.3.89). Catalysed by 5'/3'-nucleotidase: ANH9381_0693; 5'-deoxynucleotidase: ANH9381_1425; 5'-nucleotidase / UDP-sugar diphosphatase: ANH9381_0527.
Deoxyuridine => dUMP. ATP + Deoxyuridine <=> ADP + dUMP (R02099, EC 2.7.1.21). Catalysed by thymidine kinase: ANH9381_1898.
dCMP => Deoxycytidine. dCMP + H2O <=> Deoxycytidine + Orthophosphate (R01664, EC 3.1.3.5, 3.1.3.89). Catalysed by 5'/3'-nucleotidase: ANH9381_0693; 5'-deoxynucleotidase: ANH9381_1425; 5'-nucleotidase / UDP-sugar diphosphatase: ANH9381_0527.
dCMP <=> dCDP. ATP + dCMP <=> ADP + dCDP (R01665, EC 2.7.4.25). Catalysed by CMP/dCMP kinase: ANH9381_1999.
Deoxycytidine => Deoxyuridine. Deoxycytidine + H2O <=> Deoxyuridine + Ammonia (R02485, EC 3.5.4.5). Catalysed by cytidine deaminase: ANH9381_2147.
dCTP => dUTP. dCTP + H2O <=> dUTP + Ammonia (R02325, EC 3.5.4.13). Catalysed by dCTP deaminase: ANH9381_1210.
dTMP => Thymidine. dTMP + H2O <=> Thymidine + Orthophosphate (R01569, EC 3.1.3.5, 3.1.3.89). Catalysed by 5'/3'-nucleotidase: ANH9381_0693; 5'-deoxynucleotidase: ANH9381_1425; 5'-nucleotidase / UDP-sugar diphosphatase: ANH9381_0527.
Thymidine => dTMP. ATP + Thymidine <=> ADP + dTMP (R01567, EC 2.7.1.21). Catalysed by thymidine kinase: ANH9381_1898.
dTTP => dTMP. dTTP + H2O <=> dTMP + Diphosphate (R11323, EC 3.6.1.9). Catalysed by nucleoside triphosphate diphosphatase: ANH9381_0989.
Adenosine <=> Adenine. Adenosine + Orthophosphate <=> Adenine + alpha-D-Ribose 1-phosphate (R01561, EC 2.4.2.1). Catalysed by purine-nucleoside phosphorylase: ANH9381_0493; purine-nucleoside/S-methyl-5'-thioadenosine phosphorylase / adenosine deaminase: ANH9381_0731.
Xanthine => Xanthosine 5'-phosphate. Xanthosine 5'-phosphate + Diphosphate <=> Xanthine + 5-Phospho-alpha-D-ribose 1-diphosphate (R02142, EC 2.4.2.22, 2.4.2.8). Catalysed by hypoxanthine phosphoribosyltransferase: ANH9381_0245; xanthine phosphoribosyltransferase: ANH9381_1058.
Xanthosine 5'-phosphate => Xanthosine. Xanthosine 5'-phosphate + H2O <=> Xanthosine + Orthophosphate (R02719, EC 3.1.3.5). Catalysed by 5'/3'-nucleotidase: ANH9381_0693; 5'-nucleotidase / UDP-sugar diphosphatase: ANH9381_0527.
Xanthosine <=> Xanthine. Xanthosine + Orthophosphate <=> Xanthine + alpha-D-Ribose 1-phosphate (R02297, EC 2.4.2.1). Catalysed by purine-nucleoside phosphorylase: ANH9381_0493.
ATP => AMP. ATP + H2O <=> AMP + Diphosphate (R00087, EC 3.6.1.9). Catalysed by nucleoside triphosphate diphosphatase: ANH9381_0989.
ATP => dATP. ATP + Formate <=> dATP + CO2 + H2O (R11634, EC 1.1.98.6). Catalysed by ribonucleoside-triphosphate reductase (formate): ANH9381_0312.
GTP => GMP. GTP + H2O <=> GMP + Diphosphate (R00426, EC 3.6.1.9). Catalysed by nucleoside triphosphate diphosphatase: ANH9381_0989.
GTP => dGTP. GTP + Formate <=> dGTP + CO2 + H2O (R11633, EC 1.1.98.6). Catalysed by ribonucleoside-triphosphate reductase (formate): ANH9381_0312.
UTP => UMP. UTP + H2O <=> UMP + Diphosphate (R00662, EC 3.6.1.9). Catalysed by nucleoside triphosphate diphosphatase: ANH9381_0989.
UTP => dUTP. UTP + Formate <=> dUTP + CO2 + H2O (R11635, EC 1.1.98.6). Catalysed by ribonucleoside-triphosphate reductase (formate): ANH9381_0312.
CTP => CMP. CTP + H2O <=> CMP + Diphosphate (R00515, EC 3.6.1.9). Catalysed by nucleoside triphosphate diphosphatase: ANH9381_0989.
CTP => dCTP. CTP + Formate <=> dCTP + CO2 + H2O (R11636, EC 1.1.98.6). Catalysed by ribonucleoside-triphosphate reductase (formate): ANH9381_0312.
XTP => Xanthosine 5'-phosphate. XTP + H2O <=> Xanthosine 5'-phosphate + Diphosphate (R02720, EC 3.6.1.66). Catalysed by XTP/dITP diphosphohydrolase: ANH9381_1870.
dIDP <=> dITP. ATP + dIDP <=> ADP + dITP (R03530, EC 2.7.4.6). Catalysed by nucleoside-diphosphate kinase: ANH9381_1190.
dITP => 2'-Deoxyinosine 5'-phosphate. dITP + H2O <=> 2'-Deoxyinosine 5'-phosphate + Diphosphate (R03531, EC 3.6.1.66). Catalysed by XTP/dITP diphosphohydrolase: ANH9381_1870.
2'-Deoxyinosine 5'-phosphate => Deoxyinosine. 2'-Deoxyinosine 5'-phosphate + H2O <=> Deoxyinosine + Orthophosphate (R12958, EC 3.1.3.5, 3.1.3.89). Catalysed by 5'/3'-nucleotidase: ANH9381_0693; 5'-deoxynucleotidase: ANH9381_1425; 5'-nucleotidase / UDP-sugar diphosphatase: ANH9381_0527.
Deoxyinosine <=> Hypoxanthine. Deoxyinosine + Orthophosphate <=> Hypoxanthine + 2-Deoxy-D-ribose 1-phosphate (R02748, EC 2.4.2.1). Catalysed by purine-nucleoside phosphorylase: ANH9381_0493.
IDP <=> ITP. ATP + IDP <=> ADP + ITP (R00722, EC 2.7.4.6). Catalysed by nucleoside-diphosphate kinase: ANH9381_1190.
dAMP <=> dADP. ATP + dAMP <=> ADP + dADP (R01547, EC 2.7.4.3). Catalysed by adenylate kinase: ANH9381_1496.
dAMP => Deoxyadenosine. dAMP + H2O <=> Deoxyadenosine + Orthophosphate (R02088, EC 3.1.3.5, 3.1.3.89). Catalysed by 5'/3'-nucleotidase: ANH9381_0693; 5'-deoxynucleotidase: ANH9381_1425; 5'-nucleotidase / UDP-sugar diphosphatase: ANH9381_0527.
Deoxyadenosine <=> Adenine. Deoxyadenosine + Orthophosphate <=> Adenine + 2-Deoxy-D-ribose 1-phosphate (R02557, EC 2.4.2.1). Catalysed by purine-nucleoside phosphorylase: ANH9381_0493.

Modules complete in this genome
Adenine ribonucleotide biosynthesis, IMP => ADP,ATP (M00049)
Guanine ribonucleotide biosynthesis, IMP => GDP,GTP (M00050)
Pyrimidine ribonucleotide biosynthesis, UMP => UDP/UTP,CDP/CTP (M00052)
Deoxyribonucleotide biosynthesis, ADP/GDP/CDP/UDP => dATP/dGTP/dCTP/dUTP (M00053)
Pyrimidine deoxyribonucleotide biosynthesis, UDP => dTTP (M00938)
